One subsystem of Bacteroides ovatus SD CC 2a (cgj-tang/MAMBO_MCMC_run), a genome-scale metabolic model of Bacteroides xylanisolvens SD CC 2a: 52 reactions and 38 genes.
The model file names no subsystems; reactions are grouped by the subsystem or pathway that their identifiers have in BiGG, VMH, KEGG or MetaCyc, so a group may be only a fragment of its pathway.

reaction | equation | compartment | EC | gene rule | PMID
Adenosylcobalamin transport via ABC system | Adenosylcobalamin [extracellular] + ATP [cytosol] + H2O [cytosol] → Adenosylcobalamin [cytosol] + ADP [cytosol] + H+ [cytosol] + phosphate [cytosol] | several | - | 0000000.0.peg.1081 | -
L-arabinose transport via proton symport | L-arabinose [extracellular] + H+ [extracellular] ⇌ L-arabinose [cytosol] + H+ [cytosol] | several | - | 0000000.0.peg.2275 | -
arsenobetaine transport in via ABC system | Arsenobetaine [extracellular] + ATP [cytosol] + H2O [cytosol] → ADP [cytosol] + Arsenobetaine [cytosol] + H+ [cytosol] + phosphate [cytosol] | several | - | 0000000.0.peg.289 and 0000000.0.peg.290 and 0000000.0.peg.97 | -
L-asparagine reversible transport via proton symport | L-asparagine [extracellular] + H+ [extracellular] ⇌ L-asparagine [cytosol] + H+ [cytosol] | several | - | - | -
Cob(II)alamin transport via ABC system | ATP [cytosol] + Cob(II)alamin [extracellular] + H2O [cytosol] → ADP [cytosol] + Cob(II)alamin [cytosol] + H+ [cytosol] + phosphate [cytosol] | several | - | 0000000.0.peg.1081 | -
cadmium transport out via ABC system | ATP [cytosol] + Cadmium [cytosol] + H2O [cytosol] → ADP [cytosol] + Cadmium [extracellular] + H+ [cytosol] + phosphate [cytosol] | several | 3.6.3.3, 3.6.3.46 | 0000000.0.peg.2591 or 0000000.0.peg.3513 | -
Cellobiose transport via ATP transporter | ATP [cytosol] + cellobiose [extracellular] + H2O [cytosol] → ADP [cytosol] + cellobiose [cytosol] + H+ [cytosol] + phosphate [cytosol] | several | - | - | -
cobalt transport in/out via permease (no H+) | Co2+ [cytosol] ⇌ Co2+ [extracellular] | several | - | 0000000.0.peg.2806 | -
chromate transport out via proton antiport | chromate [cytosol] + H+ [extracellular] ⇌ chromate [extracellular] + H+ [cytosol] | several | - | (0000000.0.peg.1795 and 0000000.0.peg.1796) or (0000000.0.peg.4873 and 0000000.0.peg.4874) | -
Crotono-betaine ABC transport | ATP [cytosol] + crotonobetaine [extracellular] + H2O [cytosol] → ADP [cytosol] + crotonobetaine [cytosol] + H+ [cytosol] + phosphate [cytosol] | several | - | 0000000.0.peg.289 and 0000000.0.peg.290 and 0000000.0.peg.97 | -
iron (II) transport via ABC system | ATP [cytosol] + Fe2+ [extracellular] + H2O [cytosol] → ADP [cytosol] + Fe2+ [cytosol] + H+ [cytosol] + phosphate [cytosol] | several | - | 0000000.0.peg.417 | -
iron (III) transport via ABC system | ATP [cytosol] + Fe3+ [extracellular] + H2O [cytosol] → ADP [cytosol] + Fe3+ [cytosol] + H+ [cytosol] + phosphate [cytosol] | several | 3.6.3.30 | - | -
iron (III) dicitrate transport via ABC system | ATP [cytosol] + 2 Citrate [extracellular] + Fe3+ [extracellular] + H2O [cytosol] → ADP [cytosol] + 2 Citrate [cytosol] + Fe3+ [cytosol] + H+ [cytosol] + phosphate [cytosol] | several | - | 0000000.0.peg.3439 | -
Galactitol transport via PEP:Pyr PTS | galactitol [extracellular] + Phosphoenolpyruvate [cytosol] → Galactitol 1-phosphate [cytosol] + pyruvate [cytosol] | several | - | 0000000.0.peg.2677 | -
galacturonate transport in via proton symport | D-Galacturonate [cytosol] + H+ [cytosol] ⇌ D-Galacturonate [extracellular] + H+ [extracellular] | several | - | 0000000.0.peg.2674 and 0000000.0.peg.2675 | -
gbbtn[c] ABC transport | ATP [cytosol] + gamma-butyrobetaine [extracellular] + H2O [cytosol] → ADP [cytosol] + gamma-butyrobetaine [cytosol] + H+ [cytosol] + phosphate [cytosol] | several | - | 0000000.0.peg.289 and 0000000.0.peg.290 and 0000000.0.peg.97 | -
glucuronate transport in via proton symport | D-glucuronate [extracellular] + H+ [extracellular] ⇌ D-glucuronate [cytosol] + H+ [cytosol] | several | - | 0000000.0.peg.2674 and 0000000.0.peg.2675 | -
D-glucose transport via ABC system | ATP [cytosol] + D-glucose [extracellular] + H2O [cytosol] → ADP [cytosol] + D-glucose [cytosol] + H+ [cytosol] + phosphate [cytosol] | several | 3.6.3.17 | - | -
Glycine betaine transport via ABC system | ATP [cytosol] + glycine betaine [extracellular] + H2O [cytosol] → ADP [cytosol] + glycine betaine [cytosol] + H+ [cytosol] + phosphate [cytosol] | several | - | (0000000.0.peg.289 and 0000000.0.peg.290 and 0000000.0.peg.97) or 0000000.0.peg.97 | -
hydrogen transport | Hydrogen [cytosol] ⇌ Hydrogen [extracellular] | several | - | - | -
Heme transport via ABC system | ATP [cytosol] + H2O [cytosol] + Protoheme [extracellular] → ADP [cytosol] + H+ [cytosol] + Protoheme [cytosol] + phosphate [cytosol] | several | 3.6.3.41 | - | -
inosine transport in via proton symport, reversible | H+ [extracellular] + Inosine [extracellular] ⇌ H+ [cytosol] + Inosine [cytosol] | several | - | 0000000.0.peg.3070 | -
lactose transport via ABC system (import) | ATP [cytosol] + H2O [cytosol] + Lactose [extracellular] → ADP [cytosol] + H+ [cytosol] + Lactose [cytosol] + phosphate [cytosol] | several | - | - | -
L-leucine reversible transport via proton symport | H+ [extracellular] + L-leucine [extracellular] ⇌ H+ [cytosol] + L-leucine [cytosol] | several | - | - | -
L-lysine transport out via proton antiport reversible | H+ [extracellular] + L-lysinium(1+) [cytosol] ⇌ H+ [cytosol] + L-lysinium(1+) [extracellular] | several | - | 0000000.0.peg.1801 | -
Maltotriose transport via ABC system | ATP [cytosol] + H2O [cytosol] + maltotriose [extracellular] → ADP [cytosol] + H+ [cytosol] + maltotriose [cytosol] + phosphate [cytosol] | several | 3.6.3 | - | -
maltose transport via ABC system | ATP [cytosol] + H2O [cytosol] + Maltose [extracellular] → ADP [cytosol] + H+ [cytosol] + Maltose [cytosol] + phosphate [cytosol] | several | 3.6.3.19 | - | -
mannotriose transport via ABC transporter | ATP [cytosol] + H2O [cytosol] + mannotriose (beta-1,4) [extracellular] → ADP [cytosol] + H+ [cytosol] + mannotriose (beta-1,4) [cytosol] + phosphate [cytosol] | several | - | - | -
mannose transport via ABC transporter | ATP [cytosol] + H2O [cytosol] + D-Mannose [extracellular] → ADP [cytosol] + H+ [cytosol] + D-Mannose [cytosol] + phosphate [cytosol] | several | - | - | -
L-methionine S-oxide transport via ABC system | ATP [cytosol] + H2O [cytosol] + L-Methionine Sulfoxide [extracellular] → ADP [cytosol] + H+ [cytosol] + L-Methionine Sulfoxide [cytosol] + phosphate [cytosol] | several | - | - | -
manganese transport in via proton symport | H+ [extracellular] + Mn2+ [extracellular] → H+ [cytosol] + Mn2+ [cytosol] | several | - | 0000000.0.peg.260 | -
phenylacetate transport in via proton symporter | H+ [extracellular] + phenylacetate [extracellular] ⇌ H+ [cytosol] + phenylacetate [cytosol] | several | - | - | -
L-phenylalanine reversible transport via proton symport | H+ [extracellular] + L-phenylalanine [extracellular] ⇌ H+ [cytosol] + L-phenylalanine [cytosol] | several | - | - | -
phosphate transport via ABC system | ATP [cytosol] + H2O [cytosol] + phosphate [extracellular] → ADP [cytosol] + H+ [cytosol] + 2 phosphate [cytosol] | several | 3.6.3.27 | 0000000.0.peg.4904 and 0000000.0.peg.4905 and 0000000.0.peg.4906 and 0000000.0.peg.4907 | -
Putrescine-ABC transport | ATP [cytosol] + H2O [cytosol] + Putrescine [extracellular] → ADP [cytosol] + H+ [cytosol] + phosphate [cytosol] + Putrescine [cytosol] | several | 3.6.3.31 | 0000000.0.peg.4300 and 0000000.0.peg.4301 and 0000000.0.peg.4302 and 0000000.0.peg.687 | -
D-ribose transport via ABC system | ATP [cytosol] + H2O [cytosol] + D-ribose [extracellular] → ADP [cytosol] + H+ [cytosol] + phosphate [cytosol] + D-ribose [cytosol] | several | 3.6.3.17 | - | -
salicin transport via PEP:Pyr PTS | Phosphoenolpyruvate [cytosol] + Salicin [extracellular] → pyruvate [cytosol] + Salicin 6-phosphate [cytosol] | several | - | - | -
L-serine reversible transport via proton symport | H+ [extracellular] + L-serine [extracellular] ⇌ H+ [cytosol] + L-serine [cytosol] | several | - | - | -
sulfate transport in via proton symport | H+ [extracellular] + sulfate [extracellular] ⇌ H+ [cytosol] + sulfate [cytosol] | several | - | 0000000.0.peg.350 and 0000000.0.peg.724 | -
spermidine transport via ABC system | ATP [cytosol] + H2O [cytosol] + Spermidine [extracellular] → ADP [cytosol] + H+ [cytosol] + phosphate [cytosol] + Spermidine [cytosol] | several | 3.6.3.31 | 0000000.0.peg.4300 and 0000000.0.peg.4301 and 0000000.0.peg.4302 and 0000000.0.peg.687 | -
L-threonine reversible transport via proton symport | H+ [extracellular] + L-threonine [extracellular] ⇌ H+ [cytosol] + L-threonine [cytosol] | several | - | - | -
trehalose  transport via ABC system | ATP [cytosol] + H2O [cytosol] + Trehalose [extracellular] → ADP [cytosol] + H+ [cytosol] + phosphate [cytosol] + Trehalose [cytosol] | several | - | - | -
L-tryptophan reversible transport via proton symport | H+ [extracellular] + L-tryptophan [extracellular] ⇌ H+ [cytosol] + L-tryptophan [cytosol] | several | - | - | -
uracil transport in via proton symport | H+ [extracellular] + uracil [extracellular] → H+ [cytosol] + uracil [cytosol] | several | - | 0000000.0.peg.4476 | -
L-valine reversible transport via proton symport | H+ [extracellular] + L-valine [extracellular] ⇌ H+ [cytosol] + L-valine [cytosol] | several | - | - | -
xanthine transport in via proton symport | H+ [extracellular] + Xanthine [extracellular] → H+ [cytosol] + Xanthine [cytosol] | several | - | 0000000.0.peg.2202 | -
Copper transport via ABC system | ATP [cytosol] + Cu2+ [extracellular] + H2O [cytosol] → ADP [cytosol] + Cu2+ [cytosol] + H+ [cytosol] + phosphate [cytosol] | several | 3.6.3.4 | 0000000.0.peg.2591 or 0000000.0.peg.3513 | -
Copper export via ATPase | ATP [cytosol] + Cu2+ [cytosol] + H2O [cytosol] → ADP [cytosol] + Cu2+ [extracellular] + H+ [cytosol] + phosphate [cytosol] | several | 3.6.3, 3.6.3.4 | 0000000.0.peg.2591 or 0000000.0.peg.3513 | -
magnesium transport via ABC system | ATP [cytosol] + H2O [cytosol] + magnesium [extracellular] → ADP [cytosol] + H+ [cytosol] + magnesium [cytosol] + phosphate [cytosol] | several | 3.6.3.2 | - | -
magnesium transport in/out via permease (no H+) | magnesium [cytosol] ⇌ magnesium [extracellular] | several | - | (0000000.0.peg.2770 and 0000000.0.peg.2771) or 0000000.0.peg.2806 | -
Zinc transport out via antiport | H+ [extracellular] + potassium [extracellular] + Zinc [cytosol] ⇌ H+ [cytosol] + potassium [cytosol] + Zinc [extracellular] | several | - | 0000000.0.peg.653 | -
zinc transport via ABC system | ATP [cytosol] + H2O [cytosol] + Zinc [extracellular] → ADP [cytosol] + H+ [cytosol] + phosphate [cytosol] + Zinc [cytosol] | several | 3.6.3.5 | 0000000.0.peg.1315 and 0000000.0.peg.1316 and 0000000.0.peg.3947 | -

Genes: 0000000.0.peg.1081, 0000000.0.peg.2275, 0000000.0.peg.289, 0000000.0.peg.290, 0000000.0.peg.97, 0000000.0.peg.2591, 0000000.0.peg.3513, 0000000.0.peg.2806, 0000000.0.peg.1795, 0000000.0.peg.1796, 0000000.0.peg.4873, 0000000.0.peg.4874, 0000000.0.peg.417, 0000000.0.peg.3439, 0000000.0.peg.2677, 0000000.0.peg.2674, 0000000.0.peg.2675, 0000000.0.peg.3070, 0000000.0.peg.1801, 0000000.0.peg.2770, 0000000.0.peg.2771, 0000000.0.peg.260, 0000000.0.peg.4904, 0000000.0.peg.4905, 0000000.0.peg.4906, 0000000.0.peg.4907, 0000000.0.peg.4300, 0000000.0.peg.4301, 0000000.0.peg.4302, 0000000.0.peg.687, 0000000.0.peg.350, 0000000.0.peg.724, 0000000.0.peg.4476, 0000000.0.peg.2202, 0000000.0.peg.653, 0000000.0.peg.1315, 0000000.0.peg.1316, 0000000.0.peg.3947

Subsystem: Transport